Organism: Saccharomyces cerevisiae S288C
Source: YMDB

## Reactions of these enzymes among the pathway's metabolites
1. PA(14:1(11Z)/16:1(11Z)) + Hydrogen Ion + Cytidine triphosphate => Pyrophosphate + CDP-DG(14:1(11Z)/16:1(11Z)); enzyme: Phosphatidate cytidylyltransferase (CDS1), Phosphatidate cytidylyltransferase, mitochondrial (TAM41)
2. CDP-DG(14:1(11Z)/16:1(11Z)) + Glycerol 3-phosphate => PGP(14:1(11Z)/16:1(11Z)) + Hydrogen Ion + Cytidine monophosphate; enzyme: CDP-diacylglycerol--glycerol-3-phosphate 3-phosphatidyltransferase (PGS1)
3. PGP(14:1(11Z)/16:1(11Z)) + Water => Phosphate + PG(14:1(11Z)/16:1(11Z)); enzyme: Phosphatidylglycerophosphatase GEP4, mitochondrial (GEP4)
4. PG(14:1(11Z)/16:1(11Z)) + CDP-DG(18:1(9Z)/22:1(9Z)) => Cytidine monophosphate + Hydrogen Ion + CL(14:1(11Z)/16:1(11Z)/18:1(9Z)/22:1(9Z)); enzyme: Cardiolipin synthase (CRD1)
5. CL(14:1(11Z)/16:1(11Z)/18:1(9Z)/22:1(9Z)) => 1-MLCL(0:0/16:0/16:0/16:0); enzyme: Cld1p (N1P9W4)
6. 2-MLCL(16:0/16:0/16:0/0:0) => CL(14:1(11Z)/16:1(11Z)/18:1(9Z)/22:1(9Z)); enzyme: Taz1p (N1NWI7)

## Proteins
Probable 1-acyl-sn-glycerol-3-phosphate acyltransferase (SLC1, YDL052C, P33333); Glycerol-3-phosphate O-acyltransferase 1 (GPT1, YBL011W, P32784); Glycerol-3-phosphate O-acyltransferase 2 (GPT2, YKR067W, P36148); Lysophospholipid acyltransferase (ALE1, YOR175C, Q08548); CDP-diacylglycerol--glycerol-3-phosphate 3-phosphatidyltransferase (PGS1, YCL004W, P25578); Phosphatidate cytidylyltransferase (CDS1, YBR029C, P38221); Cardiolipin synthase (CRD1, YDL142C, Q07560); Lipase 5 (TGL5, YOR081C, Q12043); Lipase 4 (TGL4, YKR089C, P36165); Phosphatidylglycerophosphatase GEP4, mitochondrial (GEP4, YHR100C, P38812); Taz1p (N1NWI7); Cld1p (N1P9W4); Mitochondrial distribution and morphology protein 35 (MDM35, YKL053C-A, O60200); Mitochondrial distribution and morphology protein 10 (MDM10, YAL010C, P18409); Maintenance of mitochondrial morphology protein 1 (MMM1, YLL006W, P41800); Mitochondrial distribution and morphology protein 34 (MDM34, YGL219C, P53083); Phosphatidate cytidylyltransferase, mitochondrial (TAM41, YGR046W, P53230); Protein UPS1, mitochondrial (UPS1, YLR193C, Q05776); Lysophosphatidic acid:oleoyl-CoA acyltransferase 1 (LOA1, YPR139C, Q06508); Mitochondrial distribution and morphology protein 12 (MDM12, YOL009C, Q92328)

## Metabolites
Coenzyme A; Glycerol 3-phosphate; Pyrophosphate; LPA(16:0/0:0); Cytidine triphosphate; Palmityl-CoA; Dihydroxyacetone phosphate; Cytidine monophosphate; NADPH; NADP; hexadec-2-enoyl-CoA; palmitoyl-CoA; hydron; water; phosphate; PA(16:0/16:1(9Z)); CL(14:1(11Z)/16:1(11Z)/18:1(9Z)/22:1(9Z)); 1-MLCL(0:0/16:0/16:0/16:0); 2-MLCL(16:0/16:0/16:0/0:0); CDP-DG(14:1(11Z)/16:1(11Z)); CDP-DG(18:1(9Z)/22:1(9Z)); PA(14:1(11Z)/16:1(11Z)); PGP(14:1(11Z)/16:1(11Z)); PG(14:1(11Z)/16:1(11Z)); Glycerone phosphate

Pathway: Cardiolipin Biosynthesis CL(14:1(11Z)/16:1(11Z)/18:1(9Z)/22:1(9Z)) (PW010127)